AGORA2 Mitsuokella jalaludinii DSM 13811: Beta-alanine metabolism
Organism: Mitsuokella jalaludinii DSM 13811
4 reactions and 4 genes.
Reactions are grouped by the subsystem they have in other AGORA2 strains.

1. Aminobutyraldehyde Dehydrogenase, EC 1.2.1.-, 1.2.1.19, 1.2.1.3
   4-Aminobutanal + H2O + NAD+ => 4-Aminobutanoate + 2 H+ + NADH  (cytoplasm)
   Genes: g.241944.CDS.535 or g.241944.CDS.1453
   Rhea 19108; KEGG R02549; MetaNetX MNXR95191

2. 4-Aminobutyraldehyde:nad[c]+ oxidoreductase, EC 1.2.1.3
   4-Aminobutanal + H2O + NADP+ <=> 4-Aminobutanoate + 2 H+ + NADPH  (cytoplasm)
   Genes: g.241944.CDS.535
   MetaNetX MNXR14923

3. Aspartate 1-Decarboxylase, EC 4.1.1.11, 4.1.1.15
   L-aspartate + H+ => beta-alanine + CO2  (cytoplasm)
   Genes: g.241944.CDS.153 or g.241944.CDS.679
   Rhea 19500; KEGG R00489; MetaNetX MNXR96077

4. Beta-Aminopropion Aldehyde:NAD+ Oxidoreductase
   beta-Aminopropion aldehyde + H2O + NAD+ => beta-alanine + 2 H+ + NADH  (cytoplasm)
   Genes: g.241944.CDS.535
   MetaNetX MNXR95891